A KEGG organism pathway
Organism: Chlamydia trachomatis L2/434/Bu (Prokaryotes > Bacteria > Chlamydiota > Chlamydia)
Derived from the reference map by orthology, which does not show that the pathway is active here.

## Genes
- eno (CTL0850): enolase [K01689; EC 4.2.1.11]
- pnp (CTL0214): polyribonucleotide nucleotidyltransferase [K00962; EC 2.7.7.8]
- vacB (CTL0654): exoribonuclease II [K12573; EC 3.1.13.1]
- rho (CTL0752): transcription termination factor rho [K03628]
- pfkA (CTL0457): pyrophosphate--fructose 6-phosphate 1-phosphotransferase [K00850; EC 2.7.1.11]
- dnaK (CTL0652): chaperone protein [K04043]
- hsp60_1 (CTL0365): chaperonin GroEL [K04077; EC 5.6.1.7]
- pcnB (CTL0667): polyA polymerase [K00970; EC 2.7.7.19]
- pcnB (CTL0073): polyA polymerase [K00970; EC 2.7.7.19]

The pathway described above: RNA degradation - Chlamydia trachomatis L2/434/Bu
KEGG pathway ctb03018
Class: Genetic Information Processing > Folding, sorting and degradation

The correct processing, quality control and turnover of cellular RNA molecules are critical to many aspects in the expression of genetic information. In eukaryotes, two major pathways of mRNA decay exist and both pathways are initiated by poly(A) shortening of the mRNA. In the 5' to 3' pathway, this is followed by decapping which then permits the 5' to 3' exonucleolytic degradation of transcripts. In the 3' to 5' pathway, the exosome, a large multisubunit complex, plays a key role. The exosome exists in archaeal cells, too. In bacteria, endoribonuclease E, a key enzyme involved in RNA decay and processing, organizes a protein complex called degradosome. RNase E or R interacts with the phosphate-dependent exoribonuclease polynucleotide phosphorylase, DEAD-box helicases, and additional factors in the RNA-degrading complex.
